Reactions with no subsystem in Komagataella phaffii GS115 (part 54 of 128)
Subsystem of modelPP_Humantransferin (edkerk/pcSecYeastSpecies), a genome-scale metabolic model of Komagataella phaffii GS115. It holds 18083 reactions and 849 genes.

9002. r_PAS_chr1-3_0202_SP_degradation
   27 H2O + 27 ATP + PAS_chr1-3_0202_sp → 27 H+ + 27 Phosphate + L-Glutamate + 27 ADP + L-Methionine + 2 L-Serine + L-Aspartate + L-Arginine + 3 L-Phenylalanine + L-Lysine + L-Threonine + 3 L-Leucine + 3 L-Valine + 3 L-Proline + L-Isoleucine  (cytoplasm)

9003. r_PAS_chr1-3_0236_SP_degradation
   27 H2O + 27 ATP + PAS_chr1-3_0236_sp → 27 H+ + 27 Phosphate + L-Glutamate + 27 ADP + L-Methionine + L-Serine + L-Alanine + 2 L-Aspartate + Glycine + L-Asparagine + 3 L-Arginine + L-Tryptophan + L-Lysine + L-Tyrosine + L-Threonine + 2 L-Leucine + 2 L-Valine + L-Proline + L-Isoleucine  (cytoplasm)

9004. r_PAS_chr1-4_0037_SP_degradation
   27 H2O + 27 ATP + PAS_chr1-4_0037_sp → 27 H+ + 27 Phosphate + L-Glutamine + 27 ADP + L-Methionine + L-Serine + L-Alanine + 2 Glycine + 3 L-Arginine + 2 L-Phenylalanine + L-Threonine + 6 L-Leucine + L-Histidine + L-Valine + L-Isoleucine  (cytoplasm)

9005. r_PAS_chr1-4_0091_subunit_degradation
   282 H2O + 282 ATP + PAS_chr1-4_0091_subunit → 282 H+ + 282 Phosphate + 8 L-Glutamine + 16 L-Glutamate + 282 ADP + 7 L-Methionine + 13 L-Serine + 7 L-Alanine + 18 L-Aspartate + 12 Glycine + 7 L-Asparagine + 12 L-Arginine + 2 L-Tryptophan + 5 L-Phenylalanine + 30 L-Lysine + 7 L-Tyrosine + 8 L-Threonine + 3 L-Cysteine + 26 L-Leucine + 4 L-Histidine + 14 L-Valine + 7 L-Proline + 12 L-Isoleucine  (cytoplasm)

9006. r_PAS_chr1-4_0629_SP_degradation
   27 H2O + 27 ATP + PAS_chr1-4_0629_sp → 27 H+ + 27 Phosphate + 2 L-Glutamate + 27 ADP + L-Methionine + L-Serine + 2 L-Alanine + L-Aspartate + Glycine + 2 L-Arginine + L-Tryptophan + 2 L-Phenylalanine + 2 L-Leucine + 2 L-Valine + 2 L-Proline + 2 L-Isoleucine  (cytoplasm)

9007. r_PAS_chr2-1_0039_subunit_degradation
   1190 H2O + 1190 ATP + PAS_chr2-1_0039_subunit → 1190 H+ + 1190 Phosphate + 41 L-Glutamine + 69 L-Glutamate + 1190 ADP + 21 L-Methionine + 86 L-Serine + 28 L-Alanine + 57 L-Aspartate + 27 Glycine + 79 L-Asparagine + 26 L-Arginine + 6 L-Tryptophan + 58 L-Phenylalanine + 74 L-Lysine + 31 L-Tyrosine + 41 L-Threonine + 9 L-Cysteine + 116 L-Leucine + 15 L-Histidine + 49 L-Valine + 14 L-Proline + 70 L-Isoleucine  (cytoplasm)

9008. r_PAS_chr2-1_0417_SP_degradation
   24 H2O + 24 ATP + PAS_chr2-1_0417_sp → 24 H+ + 24 Phosphate + L-Glutamine + 24 ADP + L-Methionine + 2 L-Serine + Glycine + L-Asparagine + L-Arginine + 2 L-Tryptophan + 3 L-Phenylalanine + L-Cysteine + 3 L-Leucine + 2 L-Valine + L-Isoleucine  (cytoplasm)

9009. r_PAS_chr2-1_0433_SP_degradation
   27 H2O + 27 ATP + PAS_chr2-1_0433_sp → 27 H+ + 27 Phosphate + L-Glutamine + 4 L-Glutamate + 27 ADP + 2 L-Methionine + L-Serine + L-Alanine + L-Aspartate + L-Phenylalanine + L-Lysine + L-Threonine + L-Leucine + L-Valine + 3 L-Proline + 3 L-Isoleucine  (cytoplasm)

9010. r_PAS_chr2-1_0546_SP_degradation
   27 H2O + 27 ATP + PAS_chr2-1_0546_sp → 27 H+ + 27 Phosphate + 2 L-Glutamine + 2 L-Glutamate + 27 ADP + L-Methionine + 2 L-Alanine + L-Asparagine + L-Arginine + L-Tryptophan + L-Threonine + 2 L-Leucine + 4 L-Valine + 2 L-Proline + 2 L-Isoleucine  (cytoplasm)

9011. r_PAS_chr2-1_0564_SP_degradation
   48 H2O + 48 ATP + PAS_chr2-1_0564_sp → 48 H+ + 48 Phosphate + 2 L-Glutamine + 48 ADP + 2 L-Methionine + L-Serine + 3 L-Alanine + L-Aspartate + Glycine + 2 L-Asparagine + L-Arginine + 2 L-Phenylalanine + 3 L-Lysine + 2 L-Threonine + L-Cysteine + 9 L-Leucine + L-Histidine + 2 L-Valine + 3 L-Proline + L-Isoleucine  (cytoplasm)

9012. r_PAS_chr2-1_0589_SP_degradation
   27 H2O + 27 ATP + PAS_chr2-1_0589_sp → 27 H+ + 27 Phosphate + L-Glutamate + 27 ADP + L-Methionine + 2 L-Serine + 2 L-Alanine + L-Aspartate + Glycine + 2 L-Asparagine + L-Arginine + L-Lysine + L-Tyrosine + 2 L-Threonine + 2 L-Leucine + 2 L-Valine + L-Proline + L-Isoleucine  (cytoplasm)

9013. r_PAS_chr2-1_0633_SP_degradation
   19 H2O + 19 ATP + PAS_chr2-1_0633_sp → 19 H+ + 19 Phosphate + 19 ADP + L-Methionine + 2 L-Serine + L-Alanine + 2 L-Phenylalanine + L-Lysine + L-Tyrosine + L-Cysteine + 3 L-Leucine + L-Valine + 2 L-Isoleucine  (cytoplasm)

9014. r_PAS_chr2-1_0636_SP_degradation
   27 H2O + 27 ATP + PAS_chr2-1_0636_sp → 27 H+ + 27 Phosphate + L-Glutamate + 27 ADP + L-Methionine + 3 L-Serine + 3 L-Alanine + L-Asparagine + 2 L-Phenylalanine + 4 L-Leucine + 3 L-Valine + 3 L-Isoleucine  (cytoplasm)

9015. r_PAS_chr2-1_0699_SP_degradation
   27 H2O + 27 ATP + PAS_chr2-1_0699_sp → 27 H+ + 27 Phosphate + 2 L-Glutamine + 2 L-Glutamate + 27 ADP + L-Methionine + 5 L-Serine + L-Alanine + L-Aspartate + Glycine + L-Asparagine + L-Lysine + 2 L-Leucine + L-Histidine + L-Valine + 2 L-Proline  (cytoplasm)

9016. r_PAS_chr2-1_0772_SP_degradation
   29 H2O + 29 ATP + PAS_chr2-1_0772_sp → 29 H+ + 29 Phosphate + 29 ADP + L-Methionine + 2 L-Serine + 2 L-Alanine + L-Aspartate + 2 Glycine + L-Arginine + 4 L-Phenylalanine + L-Lysine + L-Threonine + L-Cysteine + 4 L-Leucine + L-Histidine + L-Proline + L-Isoleucine  (cytoplasm)

9017. r_PAS_chr2-2_0114_SP_degradation
   26 H2O + 26 ATP + PAS_chr2-2_0114_sp → 26 H+ + 26 Phosphate + L-Glutamine + 26 ADP + L-Methionine + 2 L-Alanine + Glycine + L-Asparagine + L-Arginine + 2 L-Phenylalanine + L-Lysine + 2 L-Cysteine + 3 L-Leucine + L-Valine + 4 L-Isoleucine  (cytoplasm)

9018. r_PAS_chr2-2_0185_SP_degradation
   27 H2O + 27 ATP + PAS_chr2-2_0185_sp → 27 H+ + 27 Phosphate + 2 L-Glutamine + 2 L-Glutamate + 27 ADP + L-Methionine + 3 L-Serine + 2 L-Aspartate + Glycine + 2 L-Arginine + L-Phenylalanine + L-Lysine + L-Tyrosine + 4 L-Leucine + L-Proline  (cytoplasm)

9019. r_PAS_chr2-2_0427_SP_degradation
   29 H2O + 29 ATP + PAS_chr2-2_0427_sp → 29 H+ + 29 Phosphate + L-Glutamate + 29 ADP + 2 L-Methionine + L-Serine + 3 L-Alanine + L-Aspartate + L-Arginine + 3 L-Phenylalanine + L-Threonine + 6 L-Leucine + 2 L-Proline + 2 L-Isoleucine  (cytoplasm)

9020. r_PAS_chr2-2_0445_subunit_degradation
   439 H2O + 439 ATP + PAS_chr2-2_0445_subunit → 439 H+ + 439 Phosphate + 17 L-Glutamine + 35 L-Glutamate + 439 ADP + 10 L-Methionine + 24 L-Serine + 30 L-Alanine + 24 L-Aspartate + 17 Glycine + 23 L-Asparagine + 13 L-Arginine + 15 L-Phenylalanine + 20 L-Lysine + 4 L-Tyrosine + 18 L-Threonine + 2 L-Cysteine + 24 L-Leucine + L-Histidine + 25 L-Valine + 18 L-Proline + 19 L-Isoleucine  (cytoplasm)

9021. r_PAS_chr3_0338_SP_degradation
   27 H2O + 27 ATP + PAS_chr3_0338_sp → 27 H+ + 27 Phosphate + 27 ADP + L-Methionine + L-Serine + 3 L-Alanine + L-Asparagine + L-Arginine + 3 L-Phenylalanine + L-Lysine + 3 L-Threonine + 3 L-Leucine + L-Valine + 3 L-Isoleucine  (cytoplasm)

9022. r_PAS_chr3_0343_SP_degradation
   32 H2O + 32 ATP + PAS_chr3_0343_sp → 32 H+ + 32 Phosphate + 32 ADP + 2 L-Methionine + 3 L-Serine + L-Alanine + L-Aspartate + L-Asparagine + L-Arginine + L-Phenylalanine + 2 L-Lysine + 7 L-Leucine + 3 L-Valine + L-Proline + 2 L-Isoleucine  (cytoplasm)

9023. r_PAS_chr3_0370_SP_degradation
   27 H2O + 27 ATP + PAS_chr3_0370_sp → 27 H+ + 27 Phosphate + L-Glutamine + 27 ADP + L-Methionine + Glycine + 3 L-Arginine + L-Tryptophan + L-Phenylalanine + 2 L-Lysine + 5 L-Leucine + 4 L-Valine + 2 L-Isoleucine  (cytoplasm)

9024. r_PAS_chr3_0475_SP_degradation
   27 H2O + 27 ATP + PAS_chr3_0475_sp → 27 H+ + 27 Phosphate + 6 L-Glutamate + 27 ADP + L-Methionine + 4 L-Serine + 2 L-Arginine + L-Lysine + L-Threonine + 2 L-Leucine + 3 L-Proline + L-Isoleucine  (cytoplasm)

9025. r_PAS_chr3_0483_SP_degradation
   27 H2O + 27 ATP + PAS_chr3_0483_sp → 27 H+ + 27 Phosphate + L-Glutamine + 27 ADP + L-Methionine + L-Serine + 2 L-Alanine + 2 L-Asparagine + 2 L-Arginine + L-Tryptophan + L-Phenylalanine + L-Lysine + 2 L-Threonine + 3 L-Leucine + L-Valine + 3 L-Isoleucine  (cytoplasm)

9026. r_PAS_chr3_0515_SP_degradation
   27 H2O + 27 ATP + PAS_chr3_0515_sp → 27 H+ + 27 Phosphate + L-Glutamine + 27 ADP + 2 L-Methionine + 2 L-Serine + L-Alanine + L-Aspartate + Glycine + L-Asparagine + 2 L-Arginine + L-Phenylalanine + 2 L-Lysine + L-Threonine + 2 L-Leucine + L-Valine + L-Proline + 2 L-Isoleucine  (cytoplasm)

9027. r_PAS_chr3_0538_subunit_degradation
   1444 H2O + 1444 ATP + PAS_chr3_0538_subunit → 1444 H+ + 1444 Phosphate + 36 L-Glutamine + 66 L-Glutamate + 1444 ADP + 18 L-Methionine + 70 L-Serine + 69 L-Alanine + 53 L-Aspartate + 47 Glycine + 50 L-Asparagine + 56 L-Arginine + 11 L-Tryptophan + 77 L-Phenylalanine + 38 L-Lysine + 37 L-Tyrosine + 56 L-Threonine + 21 L-Cysteine + 144 L-Leucine + 27 L-Histidine + 73 L-Valine + 70 L-Proline + 93 L-Isoleucine  (cytoplasm)

9028. r_PAS_chr3_0685_SP_degradation
   26 H2O + 26 ATP + PAS_chr3_0685_sp → 26 H+ + 26 Phosphate + L-Glutamine + 26 ADP + L-Methionine + 2 L-Serine + L-Alanine + 2 Glycine + 2 L-Phenylalanine + L-Lysine + L-Threonine + L-Cysteine + 4 L-Leucine + 2 L-Valine + 2 L-Isoleucine  (cytoplasm)

9029. r_PAS_chr3_0787_SP_degradation
   27 H2O + 27 ATP + PAS_chr3_0787_sp → 27 H+ + 27 Phosphate + 27 ADP + 2 L-Methionine + 2 L-Serine + 2 L-Alanine + L-Asparagine + L-Arginine + 2 L-Phenylalanine + 3 L-Lysine + L-Cysteine + 4 L-Leucine + 2 L-Valine + L-Proline  (cytoplasm)

9030. r_PAS_chr3_1018_SP_degradation
   19 H2O + 19 ATP + PAS_chr3_1018_sp → 19 H+ + 19 Phosphate + 19 ADP + L-Methionine + 2 L-Alanine + 2 L-Phenylalanine + L-Tyrosine + L-Threonine + 3 L-Cysteine + 3 L-Leucine + 2 L-Isoleucine  (cytoplasm)

9031. r_PAS_chr3_1167_subunit_degradation
   263 H2O + 263 ATP + PAS_chr3_1167_subunit → 263 H+ + 263 Phosphate + 12 L-Glutamine + 11 L-Glutamate + 263 ADP + 5 L-Methionine + 17 L-Serine + 12 L-Alanine + 15 L-Aspartate + 16 Glycine + 11 L-Asparagine + 8 L-Arginine + 2 L-Tryptophan + 8 L-Phenylalanine + 13 L-Lysine + 9 L-Tyrosine + 14 L-Threonine + 3 L-Cysteine + 17 L-Leucine + L-Histidine + 13 L-Valine + L-Proline + 16 L-Isoleucine  (cytoplasm)

9032. r_PAS_chr3_1229_subunit_degradation
   1167 H2O + 1167 ATP + PAS_chr3_1229_subunit → 1167 H+ + 1167 Phosphate + 46 L-Glutamine + 57 L-Glutamate + 1167 ADP + 14 L-Methionine + 70 L-Serine + 26 L-Alanine + 71 L-Aspartate + 26 Glycine + 69 L-Asparagine + 35 L-Arginine + 7 L-Tryptophan + 44 L-Phenylalanine + 64 L-Lysine + 38 L-Tyrosine + 44 L-Threonine + 9 L-Cysteine + 127 L-Leucine + 22 L-Histidine + 46 L-Valine + 20 L-Proline + 64 L-Isoleucine  (cytoplasm)

9033. r_PAS_chr3_1259_SP_degradation
   27 H2O + 27 ATP + PAS_chr3_1259_sp → 27 H+ + 27 Phosphate + 2 L-Glutamate + 27 ADP + L-Methionine + 3 L-Serine + L-Aspartate + Glycine + 2 L-Asparagine + L-Tyrosine + L-Threonine + 2 L-Cysteine + 4 L-Leucine + 2 L-Valine + L-Isoleucine  (cytoplasm)

9034. r_PAS_chr4_0103_SP_degradation
   27 H2O + 27 ATP + PAS_chr4_0103_sp → 27 H+ + 27 Phosphate + 2 L-Glutamine + 27 ADP + L-Methionine + L-Serine + 2 L-Asparagine + 2 L-Arginine + L-Phenylalanine + 2 L-Lysine + 2 L-Leucine + 2 L-Histidine + 2 L-Valine + 2 L-Proline + 2 L-Isoleucine  (cytoplasm)

9035. r_PAS_chr4_0156_SP_degradation
   27 H2O + 27 ATP + PAS_chr4_0156_sp → 27 H+ + 27 Phosphate + 27 ADP + L-Methionine + 3 L-Serine + 2 L-Alanine + Glycine + L-Arginine + L-Tryptophan + 2 L-Phenylalanine + 2 L-Tyrosine + L-Threonine + 3 L-Leucine + L-Valine + 3 L-Isoleucine  (cytoplasm)

9036. r_PAS_chr4_0261_SP_degradation
   20 H2O + 20 ATP + PAS_chr4_0261_sp → 20 H+ + 20 Phosphate + 20 ADP + L-Methionine + 2 L-Alanine + Glycine + L-Lysine + L-Tyrosine + 2 L-Cysteine + 4 L-Leucine + L-Valine + 3 L-Isoleucine  (cytoplasm)

9037. r_PAS_chr4_0395_SP_degradation
   27 H2O + 27 ATP + PAS_chr4_0395_sp → 27 H+ + 27 Phosphate + 3 L-Glutamate + 27 ADP + L-Methionine + L-Serine + 2 L-Alanine + 2 L-Aspartate + L-Arginine + L-Tryptophan + L-Phenylalanine + 3 L-Tyrosine + 2 L-Threonine + 2 L-Valine + L-Proline + L-Isoleucine  (cytoplasm)

9038. r_PAS_chr4_0403_SP_degradation
   27 H2O + 27 ATP + PAS_chr4_0403_sp → 27 H+ + 27 Phosphate + L-Glutamine + 27 ADP + L-Methionine + L-Serine + 2 L-Alanine + L-Aspartate + L-Asparagine + L-Arginine + L-Phenylalanine + 2 L-Threonine + 5 L-Leucine + L-Valine + L-Proline + 3 L-Isoleucine  (cytoplasm)

9039. r_PAS_chr4_0606_SP_degradation
   27 H2O + 27 ATP + PAS_chr4_0606_sp → 27 H+ + 27 Phosphate + 27 ADP + 2 L-Methionine + L-Alanine + L-Aspartate + 2 Glycine + L-Phenylalanine + 3 L-Lysine + 3 L-Tyrosine + 3 L-Threonine + L-Leucine + L-Valine + 2 L-Proline + L-Isoleucine  (cytoplasm)

9040. r_PAS_chr4_0775_SP_degradation
   27 H2O + 27 ATP + PAS_chr4_0775_sp → 27 H+ + 27 Phosphate + 27 ADP + L-Methionine + 2 L-Serine + L-Aspartate + Glycine + L-Asparagine + L-Arginine + L-Phenylalanine + 4 L-Leucine + 2 L-Histidine + 7 L-Isoleucine  (cytoplasm)

9041. r_PAS_chr4_0844_SP_degradation
   28 H2O + 28 ATP + PAS_chr4_0844_sp → 28 H+ + 28 Phosphate + 2 L-Glutamine + 28 ADP + L-Methionine + 2 L-Serine + 4 L-Alanine + 2 L-Asparagine + L-Tryptophan + L-Phenylalanine + L-Lysine + 2 L-Threonine + 3 L-Leucine + L-Valine + 2 L-Isoleucine  (cytoplasm)

9042. PAS_c121_0005 folding into n (PAS_c121_0005_folding_n)
   PAS_c121_0005_peptide → PAS_c121_0005_folding  (nucleus)

9043. PAS_c121_0005 Misfolding (PAS_c121_0005_misfold_n)
   PAS_c121_0005_folding → PAS_c121_0005_misfolding  (nucleus)

9044. PAS_c121_0005 Misfolding (PAS_c121_0005_degradation_misfolding_n)
   PAS_c121_0005_misfolding → PAS_c121_0005_subunit  (nucleus)

9045. PAS_chr1-1_0004 folding into n (PAS_chr1-1_0004_folding_n)
   PAS_chr1-1_0004_peptide → PAS_chr1-1_0004_folding  (nucleus)

9046. PAS_chr1-1_0004 Misfolding (PAS_chr1-1_0004_misfold_n)
   PAS_chr1-1_0004_folding → PAS_chr1-1_0004_misfolding  (nucleus)

9047. PAS_chr1-1_0004 Misfolding (PAS_chr1-1_0004_degradation_misfolding_n)
   PAS_chr1-1_0004_misfolding → PAS_chr1-1_0004_subunit  (nucleus)

9048. PAS_chr1-1_0022 folding into n (PAS_chr1-1_0022_folding_n)
   PAS_chr1-1_0022_peptide → PAS_chr1-1_0022_folding  (nucleus)

9049. PAS_chr1-1_0022 Misfolding (PAS_chr1-1_0022_misfold_n)
   PAS_chr1-1_0022_folding → PAS_chr1-1_0022_misfolding  (nucleus)

9050. PAS_chr1-1_0022 Misfolding (PAS_chr1-1_0022_degradation_misfolding_n)
   PAS_chr1-1_0022_misfolding → PAS_chr1-1_0022_subunit  (nucleus)

9051. PAS_chr1-1_0046 folding into n (PAS_chr1-1_0046_folding_n)
   PAS_chr1-1_0046_peptide → PAS_chr1-1_0046_folding  (nucleus)

9052. PAS_chr1-1_0046 Misfolding (PAS_chr1-1_0046_misfold_n)
   PAS_chr1-1_0046_folding → PAS_chr1-1_0046_misfolding  (nucleus)

9053. PAS_chr1-1_0046 Misfolding (PAS_chr1-1_0046_degradation_misfolding_n)
   PAS_chr1-1_0046_misfolding → PAS_chr1-1_0046_subunit  (nucleus)

9054. PAS_chr1-1_0058 folding into n (PAS_chr1-1_0058_folding_n)
   PAS_chr1-1_0058_peptide → PAS_chr1-1_0058_folding  (nucleus)

9055. PAS_chr1-1_0058 Misfolding (PAS_chr1-1_0058_misfold_n)
   PAS_chr1-1_0058_folding → PAS_chr1-1_0058_misfolding  (nucleus)

9056. PAS_chr1-1_0058 Misfolding (PAS_chr1-1_0058_degradation_misfolding_n)
   PAS_chr1-1_0058_misfolding → PAS_chr1-1_0058_subunit  (nucleus)

9057. PAS_chr1-1_0061 folding into n (PAS_chr1-1_0061_folding_n)
   PAS_chr1-1_0061_peptide → PAS_chr1-1_0061_folding  (nucleus)

9058. PAS_chr1-1_0061 Misfolding (PAS_chr1-1_0061_misfold_n)
   PAS_chr1-1_0061_folding → PAS_chr1-1_0061_misfolding  (nucleus)

9059. PAS_chr1-1_0061 Misfolding (PAS_chr1-1_0061_degradation_misfolding_n)
   PAS_chr1-1_0061_misfolding → PAS_chr1-1_0061_subunit  (nucleus)

9060. PAS_chr1-1_0065 folding into n (PAS_chr1-1_0065_folding_n)
   PAS_chr1-1_0065_peptide → PAS_chr1-1_0065_folding  (nucleus)

9061. PAS_chr1-1_0065 Misfolding (PAS_chr1-1_0065_misfold_n)
   PAS_chr1-1_0065_folding → PAS_chr1-1_0065_misfolding  (nucleus)

9062. PAS_chr1-1_0065 Misfolding (PAS_chr1-1_0065_degradation_misfolding_n)
   PAS_chr1-1_0065_misfolding → PAS_chr1-1_0065_subunit  (nucleus)

9063. PAS_chr1-1_0088 folding into n (PAS_chr1-1_0088_folding_n)
   PAS_chr1-1_0088_peptide → PAS_chr1-1_0088_folding  (nucleus)

9064. PAS_chr1-1_0088 Misfolding (PAS_chr1-1_0088_misfold_n)
   PAS_chr1-1_0088_folding → PAS_chr1-1_0088_misfolding  (nucleus)

9065. PAS_chr1-1_0088 Misfolding (PAS_chr1-1_0088_degradation_misfolding_n)
   PAS_chr1-1_0088_misfolding → PAS_chr1-1_0088_subunit  (nucleus)

9066. PAS_chr1-1_0179 folding into n (PAS_chr1-1_0179_folding_n)
   PAS_chr1-1_0179_peptide → PAS_chr1-1_0179_folding  (nucleus)

9067. PAS_chr1-1_0179 Misfolding (PAS_chr1-1_0179_misfold_n)
   PAS_chr1-1_0179_folding → PAS_chr1-1_0179_misfolding  (nucleus)

9068. PAS_chr1-1_0179 Misfolding (PAS_chr1-1_0179_degradation_misfolding_n)
   PAS_chr1-1_0179_misfolding → PAS_chr1-1_0179_subunit  (nucleus)

9069. PAS_chr1-1_0187 folding into n (PAS_chr1-1_0187_folding_n)
   PAS_chr1-1_0187_peptide → PAS_chr1-1_0187_folding  (nucleus)

9070. PAS_chr1-1_0187 Misfolding (PAS_chr1-1_0187_misfold_n)
   PAS_chr1-1_0187_folding → PAS_chr1-1_0187_misfolding  (nucleus)

9071. PAS_chr1-1_0187 Misfolding (PAS_chr1-1_0187_degradation_misfolding_n)
   PAS_chr1-1_0187_misfolding → PAS_chr1-1_0187_subunit  (nucleus)

9072. PAS_chr1-1_0291 folding into n (PAS_chr1-1_0291_folding_n)
   PAS_chr1-1_0291_peptide → PAS_chr1-1_0291_folding  (nucleus)

9073. PAS_chr1-1_0291 Misfolding (PAS_chr1-1_0291_misfold_n)
   PAS_chr1-1_0291_folding → PAS_chr1-1_0291_misfolding  (nucleus)

9074. PAS_chr1-1_0291 Misfolding (PAS_chr1-1_0291_degradation_misfolding_n)
   PAS_chr1-1_0291_misfolding → PAS_chr1-1_0291_subunit  (nucleus)

9075. PAS_chr1-1_0292 folding into n (PAS_chr1-1_0292_folding_n)
   PAS_chr1-1_0292_peptide → PAS_chr1-1_0292_folding  (nucleus)

9076. PAS_chr1-1_0292 Misfolding (PAS_chr1-1_0292_misfold_n)
   PAS_chr1-1_0292_folding → PAS_chr1-1_0292_misfolding  (nucleus)

9077. PAS_chr1-1_0292 Misfolding (PAS_chr1-1_0292_degradation_misfolding_n)
   PAS_chr1-1_0292_misfolding → PAS_chr1-1_0292_subunit  (nucleus)

9078. PAS_chr1-1_0331 folding into n (PAS_chr1-1_0331_folding_n)
   PAS_chr1-1_0331_peptide → PAS_chr1-1_0331_folding  (nucleus)

9079. PAS_chr1-1_0331 Misfolding (PAS_chr1-1_0331_misfold_n)
   PAS_chr1-1_0331_folding → PAS_chr1-1_0331_misfolding  (nucleus)

9080. PAS_chr1-1_0331 Misfolding (PAS_chr1-1_0331_degradation_misfolding_n)
   PAS_chr1-1_0331_misfolding → PAS_chr1-1_0331_subunit  (nucleus)

9081. PAS_chr1-1_0335 folding into n (PAS_chr1-1_0335_folding_n)
   PAS_chr1-1_0335_peptide → PAS_chr1-1_0335_folding  (nucleus)

9082. PAS_chr1-1_0335 Misfolding (PAS_chr1-1_0335_misfold_n)
   PAS_chr1-1_0335_folding → PAS_chr1-1_0335_misfolding  (nucleus)

9083. PAS_chr1-1_0335 Misfolding (PAS_chr1-1_0335_degradation_misfolding_n)
   PAS_chr1-1_0335_misfolding → PAS_chr1-1_0335_subunit  (nucleus)

9084. PAS_chr1-1_0349 folding into n (PAS_chr1-1_0349_folding_n)
   PAS_chr1-1_0349_peptide → PAS_chr1-1_0349_folding  (nucleus)

9085. PAS_chr1-1_0349 Misfolding (PAS_chr1-1_0349_misfold_n)
   PAS_chr1-1_0349_folding → PAS_chr1-1_0349_misfolding  (nucleus)

9086. PAS_chr1-1_0349 Misfolding (PAS_chr1-1_0349_degradation_misfolding_n)
   PAS_chr1-1_0349_misfolding → PAS_chr1-1_0349_subunit  (nucleus)

9087. PAS_chr1-1_0377 folding into n (PAS_chr1-1_0377_folding_n)
   PAS_chr1-1_0377_peptide → PAS_chr1-1_0377_folding  (nucleus)

9088. PAS_chr1-1_0377 Misfolding (PAS_chr1-1_0377_misfold_n)
   PAS_chr1-1_0377_folding → PAS_chr1-1_0377_misfolding  (nucleus)

9089. PAS_chr1-1_0377 Misfolding (PAS_chr1-1_0377_degradation_misfolding_n)
   PAS_chr1-1_0377_misfolding → PAS_chr1-1_0377_subunit  (nucleus)

9090. PAS_chr1-1_0414 folding into n (PAS_chr1-1_0414_folding_n)
   PAS_chr1-1_0414_peptide → PAS_chr1-1_0414_folding  (nucleus)

9091. PAS_chr1-1_0414 Misfolding (PAS_chr1-1_0414_misfold_n)
   PAS_chr1-1_0414_folding → PAS_chr1-1_0414_misfolding  (nucleus)

9092. PAS_chr1-1_0414 Misfolding (PAS_chr1-1_0414_degradation_misfolding_n)
   PAS_chr1-1_0414_misfolding → PAS_chr1-1_0414_subunit  (nucleus)

9093. PAS_chr1-1_0443 folding into n (PAS_chr1-1_0443_folding_n)
   PAS_chr1-1_0443_peptide → PAS_chr1-1_0443_folding  (nucleus)

9094. PAS_chr1-1_0443 Misfolding (PAS_chr1-1_0443_misfold_n)
   PAS_chr1-1_0443_folding → PAS_chr1-1_0443_misfolding  (nucleus)

9095. PAS_chr1-1_0443 Misfolding (PAS_chr1-1_0443_degradation_misfolding_n)
   PAS_chr1-1_0443_misfolding → PAS_chr1-1_0443_subunit  (nucleus)

9096. PAS_chr1-3_0056 folding into n (PAS_chr1-3_0056_folding_n)
   PAS_chr1-3_0056_peptide → PAS_chr1-3_0056_folding  (nucleus)

9097. PAS_chr1-3_0056 Misfolding (PAS_chr1-3_0056_misfold_n)
   PAS_chr1-3_0056_folding → PAS_chr1-3_0056_misfolding  (nucleus)

9098. PAS_chr1-3_0056 Misfolding (PAS_chr1-3_0056_degradation_misfolding_n)
   PAS_chr1-3_0056_misfolding → PAS_chr1-3_0056_subunit  (nucleus)

9099. PAS_chr1-3_0110 folding into n (PAS_chr1-3_0110_folding_n)
   PAS_chr1-3_0110_peptide → PAS_chr1-3_0110_folding  (nucleus)

9100. PAS_chr1-3_0110 Misfolding (PAS_chr1-3_0110_misfold_n)
   PAS_chr1-3_0110_folding → PAS_chr1-3_0110_misfolding  (nucleus)

9101. PAS_chr1-3_0110 Misfolding (PAS_chr1-3_0110_degradation_misfolding_n)
   PAS_chr1-3_0110_misfolding → PAS_chr1-3_0110_subunit  (nucleus)

9102. PAS_chr1-3_0112 folding into n (PAS_chr1-3_0112_folding_n)
   PAS_chr1-3_0112_peptide → PAS_chr1-3_0112_folding  (nucleus)

9103. PAS_chr1-3_0112 Misfolding (PAS_chr1-3_0112_misfold_n)
   PAS_chr1-3_0112_folding → PAS_chr1-3_0112_misfolding  (nucleus)

9104. PAS_chr1-3_0112 Misfolding (PAS_chr1-3_0112_degradation_misfolding_n)
   PAS_chr1-3_0112_misfolding → PAS_chr1-3_0112_subunit  (nucleus)

9105. PAS_chr1-3_0123 folding into n (PAS_chr1-3_0123_folding_n)
   PAS_chr1-3_0123_peptide → PAS_chr1-3_0123_folding  (nucleus)

9106. PAS_chr1-3_0123 Misfolding (PAS_chr1-3_0123_misfold_n)
   PAS_chr1-3_0123_folding → PAS_chr1-3_0123_misfolding  (nucleus)

9107. PAS_chr1-3_0123 Misfolding (PAS_chr1-3_0123_degradation_misfolding_n)
   PAS_chr1-3_0123_misfolding → PAS_chr1-3_0123_subunit  (nucleus)

9108. PAS_chr1-3_0188 folding into n (PAS_chr1-3_0188_folding_n)
   PAS_chr1-3_0188_peptide → PAS_chr1-3_0188_folding  (nucleus)

9109. PAS_chr1-3_0188 Misfolding (PAS_chr1-3_0188_misfold_n)
   PAS_chr1-3_0188_folding → PAS_chr1-3_0188_misfolding  (nucleus)

9110. PAS_chr1-3_0188 Misfolding (PAS_chr1-3_0188_degradation_misfolding_n)
   PAS_chr1-3_0188_misfolding → PAS_chr1-3_0188_subunit  (nucleus)

9111. PAS_chr1-3_0228 folding into n (PAS_chr1-3_0228_folding_n)
   PAS_chr1-3_0228_peptide → PAS_chr1-3_0228_folding  (nucleus)

9112. PAS_chr1-3_0228 Misfolding (PAS_chr1-3_0228_misfold_n)
   PAS_chr1-3_0228_folding → PAS_chr1-3_0228_misfolding  (nucleus)

9113. PAS_chr1-3_0228 Misfolding (PAS_chr1-3_0228_degradation_misfolding_n)
   PAS_chr1-3_0228_misfolding → PAS_chr1-3_0228_subunit  (nucleus)

9114. PAS_chr1-3_0272 folding into n (PAS_chr1-3_0272_folding_n)
   PAS_chr1-3_0272_peptide → PAS_chr1-3_0272_folding  (nucleus)

9115. PAS_chr1-3_0272 Misfolding (PAS_chr1-3_0272_misfold_n)
   PAS_chr1-3_0272_folding → PAS_chr1-3_0272_misfolding  (nucleus)

9116. PAS_chr1-3_0272 Misfolding (PAS_chr1-3_0272_degradation_misfolding_n)
   PAS_chr1-3_0272_misfolding → PAS_chr1-3_0272_subunit  (nucleus)

9117. PAS_chr1-4_0211 folding into n (PAS_chr1-4_0211_folding_n)
   PAS_chr1-4_0211_peptide → PAS_chr1-4_0211_folding  (nucleus)

9118. PAS_chr1-4_0211 Misfolding (PAS_chr1-4_0211_misfold_n)
   PAS_chr1-4_0211_folding → PAS_chr1-4_0211_misfolding  (nucleus)

9119. PAS_chr1-4_0211 Misfolding (PAS_chr1-4_0211_degradation_misfolding_n)
   PAS_chr1-4_0211_misfolding → PAS_chr1-4_0211_subunit  (nucleus)

9120. PAS_chr1-4_0276 folding into n (PAS_chr1-4_0276_folding_n)
   PAS_chr1-4_0276_peptide → PAS_chr1-4_0276_folding  (nucleus)

9121. PAS_chr1-4_0276 Misfolding (PAS_chr1-4_0276_misfold_n)
   PAS_chr1-4_0276_folding → PAS_chr1-4_0276_misfolding  (nucleus)

9122. PAS_chr1-4_0276 Misfolding (PAS_chr1-4_0276_degradation_misfolding_n)
   PAS_chr1-4_0276_misfolding → PAS_chr1-4_0276_subunit  (nucleus)

9123. PAS_chr1-4_0277 folding into n (PAS_chr1-4_0277_folding_n)
   PAS_chr1-4_0277_peptide → PAS_chr1-4_0277_folding  (nucleus)

9124. PAS_chr1-4_0277 Misfolding (PAS_chr1-4_0277_misfold_n)
   PAS_chr1-4_0277_folding → PAS_chr1-4_0277_misfolding  (nucleus)

9125. PAS_chr1-4_0277 Misfolding (PAS_chr1-4_0277_degradation_misfolding_n)
   PAS_chr1-4_0277_misfolding → PAS_chr1-4_0277_subunit  (nucleus)

9126. PAS_chr1-4_0285 folding into n (PAS_chr1-4_0285_folding_n)
   PAS_chr1-4_0285_peptide → PAS_chr1-4_0285_folding  (nucleus)

9127. PAS_chr1-4_0285 Misfolding (PAS_chr1-4_0285_misfold_n)
   PAS_chr1-4_0285_folding → PAS_chr1-4_0285_misfolding  (nucleus)

9128. PAS_chr1-4_0285 Misfolding (PAS_chr1-4_0285_degradation_misfolding_n)
   PAS_chr1-4_0285_misfolding → PAS_chr1-4_0285_subunit  (nucleus)

9129. PAS_chr1-4_0311 folding into n (PAS_chr1-4_0311_folding_n)
   PAS_chr1-4_0311_peptide → PAS_chr1-4_0311_folding  (nucleus)

9130. PAS_chr1-4_0311 Misfolding (PAS_chr1-4_0311_misfold_n)
   PAS_chr1-4_0311_folding → PAS_chr1-4_0311_misfolding  (nucleus)

9131. PAS_chr1-4_0311 Misfolding (PAS_chr1-4_0311_degradation_misfolding_n)
   PAS_chr1-4_0311_misfolding → PAS_chr1-4_0311_subunit  (nucleus)

9132. PAS_chr1-4_0319 folding into n (PAS_chr1-4_0319_folding_n)
   PAS_chr1-4_0319_peptide → PAS_chr1-4_0319_folding  (nucleus)

9133. PAS_chr1-4_0319 Misfolding (PAS_chr1-4_0319_misfold_n)
   PAS_chr1-4_0319_folding → PAS_chr1-4_0319_misfolding  (nucleus)

9134. PAS_chr1-4_0319 Misfolding (PAS_chr1-4_0319_degradation_misfolding_n)
   PAS_chr1-4_0319_misfolding → PAS_chr1-4_0319_subunit  (nucleus)

9135. PAS_chr1-4_0356 folding into n (PAS_chr1-4_0356_folding_n)
   PAS_chr1-4_0356_peptide → PAS_chr1-4_0356_folding  (nucleus)

9136. PAS_chr1-4_0356 Misfolding (PAS_chr1-4_0356_misfold_n)
   PAS_chr1-4_0356_folding → PAS_chr1-4_0356_misfolding  (nucleus)

9137. PAS_chr1-4_0356 Misfolding (PAS_chr1-4_0356_degradation_misfolding_n)
   PAS_chr1-4_0356_misfolding → PAS_chr1-4_0356_subunit  (nucleus)

9138. PAS_chr1-4_0403 folding into n (PAS_chr1-4_0403_folding_n)
   PAS_chr1-4_0403_peptide → PAS_chr1-4_0403_folding  (nucleus)

9139. PAS_chr1-4_0403 Misfolding (PAS_chr1-4_0403_misfold_n)
   PAS_chr1-4_0403_folding → PAS_chr1-4_0403_misfolding  (nucleus)

9140. PAS_chr1-4_0403 Misfolding (PAS_chr1-4_0403_degradation_misfolding_n)
   PAS_chr1-4_0403_misfolding → PAS_chr1-4_0403_subunit  (nucleus)

9141. PAS chr1-4 0490 ERAD misfold sec Kar2p complex (PAS_chr1-4_0490_misfold_ERAD_sec_Kar2p_complex)
   3 ATP + 3 H2O + PAS_chr1-4_0490 → 3 ADP + 3 Phosphate + 3 H+ + PAS_chr1-4_0490_misf  (endoplasmic reticulum)

9142. PAS_chr1-4_0490_ERAD2B
   PAS_chr1-4_0490_misf → PAS_chr1-4_0490_misf_G1  (endoplasmic reticulum)

9143. PAS_chr1-4_0490_ER no real function3 (PAS_chr1-4_0490_ERAD3B)
   PAS_chr1-4_0490_misf_G1 → PAS_chr1-4_0490_misf_G2  (endoplasmic reticulum)

9144. PAS_chr1-4_0490_ER no real function4 (PAS_chr1-4_0490_ERAD4B)
   PAS_chr1-4_0490_misf_G2 → PAS_chr1-4_0490_misf_G3  (endoplasmic reticulum)

9145. PAS chr1-4 0490 GPImisfoldII (PAS_chr1-4_0490_ERAD5B)
   PAS_chr1-4_0490_misf_G3 → PAS_chr1-4_0490_misf_G4  (endoplasmic reticulum)

9146. PAS_chr1-4_0490_Survaliancecplx formation of misfoled protein_Yos9p_Hrd3p_Hrd1p_Usa1p_Der1p (PAS_chr1-4_0490_ERADL_sec_Ubc6p_Ubc7p_Yos9p_Hrd1p_Hrd3p_Der1p_Usa1p_complex)
   PAS_chr1-4_0490_misf_G4 → PAS_chr1-4_0490_misf_G5  (endoplasmic reticulum)

9147. PAS_chr1-4_0490_cycle_accumulation
   PAS_chr1-4_0490_misf → PAS_chr1-4_0490_misf2  (endoplasmic reticulum)

9148. PAS chr1-4 0490 cycle accumulation sec acc kar2p complex (PAS_chr1-4_0490_cycle_accumulation_sec_acc_Kar2p_complex)
   30 ATP + 30 H2O + PAS_chr1-4_0490_misf2 → 30 ADP + 30 Phosphate + 30 H+ + PAS_chr1-4_0490_misfolding_acc  (endoplasmic reticulum)

9149. PAS chr1-4 0490 ERAD sec Dsk2p Rad23p Uba1p complex (PAS_chr1-4_0490_ERAD7C_sec_Dsk2p_Rad23p_Uba1p_complex)
   PAS_chr1-4_0490_misf_G6 → PAS_chr1-4_0490_misfolding  (cytoplasm)

9150. PAS_chr1-4_0490_degradation_misfolding_c
   PAS_chr1-4_0490_misfolding → PAS_chr1-4_0490_subunit  (cytoplasm)

9151. r_PAS_chr1-4_0490_subunit_degradation
   126 H2O + 126 ATP + PAS_chr1-4_0490_subunit → 126 H+ + 126 Phosphate + L-Glutamine + 19 L-Glutamate + 126 ADP + 2 L-Methionine + 11 L-Serine + 15 L-Alanine + 8 L-Aspartate + 11 Glycine + 3 L-Asparagine + 2 L-Phenylalanine + 5 L-Lysine + 2 L-Threonine + 7 L-Leucine + 5 L-Valine + 3 L-Proline + 4 L-Isoleucine  (cytoplasm)

9152. PAS_chr1-4_0490_s_COPII_normal_ERGL1A_sec_Sec12p_Sar1p_Sec23p_Sec24p_Erv29p_Bet1p_Bos1p_complex Pre budding complex forming for soluble proteins (PAS_chr1-4_0490_COPII_normal_ERGL1A_sec_Sec12p_Sar1p_Sec23p_Sec24p_Erv29p_Bet1p_Bos1p_complex)
   H2O + GTP + PAS_chr1-4_0490 → Phosphate + H+ + GDP + PAS_chr1-4_0490_COP_coated  (endoplasmic reticulum)

9153. PAS_chr1-4_0490_s_COPII_normal_ERGL1A_sec_Sec12p_Sar1p_Shl23p_Lst1p_Erv29p_Bet1p_Bos1p_complex Pre budding complex forming for soluble proteins (PAS_chr1-4_0490_COPII_normal_ERGL1A_sec_Sec12p_Sar1p_Shl23p_Lst1p_Erv29p_Bet1p_Bos1p_complex)
   H2O + GTP + PAS_chr1-4_0490 → Phosphate + H+ + GDP + PAS_chr1-4_0490_COP_coated  (endoplasmic reticulum)

9154. PAS_chr1-4_0490 Mature (PAS_chr1-4_0490_Mature)
   PAS_chr1-4_0490 → PAS_chr1-4_0490_mature  (Golgi)

9155. PAS_chr1-4_0493 folding into n (PAS_chr1-4_0493_folding_n)
   PAS_chr1-4_0493_peptide → PAS_chr1-4_0493_folding  (nucleus)

9156. PAS_chr1-4_0493 Misfolding (PAS_chr1-4_0493_misfold_n)
   PAS_chr1-4_0493_folding → PAS_chr1-4_0493_misfolding  (nucleus)

9157. PAS_chr1-4_0493 Misfolding (PAS_chr1-4_0493_degradation_misfolding_n)
   PAS_chr1-4_0493_misfolding → PAS_chr1-4_0493_subunit  (nucleus)

9158. PAS_chr1-4_0539 folding into n (PAS_chr1-4_0539_folding_n)
   PAS_chr1-4_0539_peptide → PAS_chr1-4_0539_folding  (nucleus)

9159. PAS_chr1-4_0539 Misfolding (PAS_chr1-4_0539_misfold_n)
   PAS_chr1-4_0539_folding → PAS_chr1-4_0539_misfolding  (nucleus)

9160. PAS_chr1-4_0539 Misfolding (PAS_chr1-4_0539_degradation_misfolding_n)
   PAS_chr1-4_0539_misfolding → PAS_chr1-4_0539_subunit  (nucleus)

9161. PAS_chr1-4_0592 folding into n (PAS_chr1-4_0592_folding_n)
   PAS_chr1-4_0592_peptide → PAS_chr1-4_0592_folding  (nucleus)

9162. PAS_chr1-4_0592 Misfolding (PAS_chr1-4_0592_misfold_n)
   PAS_chr1-4_0592_folding → PAS_chr1-4_0592_misfolding  (nucleus)

9163. PAS_chr1-4_0592 Misfolding (PAS_chr1-4_0592_degradation_misfolding_n)
   PAS_chr1-4_0592_misfolding → PAS_chr1-4_0592_subunit  (nucleus)

9164. PAS_chr1-4_0640 folding into n (PAS_chr1-4_0640_folding_n)
   PAS_chr1-4_0640_peptide → PAS_chr1-4_0640_folding  (nucleus)

9165. PAS_chr1-4_0640 Misfolding (PAS_chr1-4_0640_misfold_n)
   PAS_chr1-4_0640_folding → PAS_chr1-4_0640_misfolding  (nucleus)

9166. PAS_chr1-4_0640 Misfolding (PAS_chr1-4_0640_degradation_misfolding_n)
   PAS_chr1-4_0640_misfolding → PAS_chr1-4_0640_subunit  (nucleus)

9167. PAS_chr1-4_0642 folding into n (PAS_chr1-4_0642_folding_n)
   PAS_chr1-4_0642_peptide → PAS_chr1-4_0642_folding  (nucleus)

9168. PAS_chr1-4_0642 Misfolding (PAS_chr1-4_0642_misfold_n)
   PAS_chr1-4_0642_folding → PAS_chr1-4_0642_misfolding  (nucleus)

9169. PAS_chr1-4_0642 Misfolding (PAS_chr1-4_0642_degradation_misfolding_n)
   PAS_chr1-4_0642_misfolding → PAS_chr1-4_0642_subunit  (nucleus)

9170. PAS_chr1-4_0664 folding into n (PAS_chr1-4_0664_folding_n)
   PAS_chr1-4_0664_peptide → PAS_chr1-4_0664_folding  (nucleus)

9171. PAS_chr1-4_0664 Misfolding (PAS_chr1-4_0664_misfold_n)
   PAS_chr1-4_0664_folding → PAS_chr1-4_0664_misfolding  (nucleus)

9172. PAS_chr1-4_0664 Misfolding (PAS_chr1-4_0664_degradation_misfolding_n)
   PAS_chr1-4_0664_misfolding → PAS_chr1-4_0664_subunit  (nucleus)

9173. PAS_chr2-1_0030 folding into n (PAS_chr2-1_0030_folding_n)
   PAS_chr2-1_0030_peptide → PAS_chr2-1_0030_folding  (nucleus)

9174. PAS_chr2-1_0030 Misfolding (PAS_chr2-1_0030_misfold_n)
   PAS_chr2-1_0030_folding → PAS_chr2-1_0030_misfolding  (nucleus)

9175. PAS_chr2-1_0030 Misfolding (PAS_chr2-1_0030_degradation_misfolding_n)
   PAS_chr2-1_0030_misfolding → PAS_chr2-1_0030_subunit  (nucleus)

9176. PAS_chr2-1_0234 folding into n (PAS_chr2-1_0234_folding_n)
   PAS_chr2-1_0234_peptide → PAS_chr2-1_0234_folding  (nucleus)

9177. PAS_chr2-1_0234 Misfolding (PAS_chr2-1_0234_misfold_n)
   PAS_chr2-1_0234_folding → PAS_chr2-1_0234_misfolding  (nucleus)

9178. PAS_chr2-1_0234 Misfolding (PAS_chr2-1_0234_degradation_misfolding_n)
   PAS_chr2-1_0234_misfolding → PAS_chr2-1_0234_subunit  (nucleus)

9179. PAS_chr2-1_0245 folding into n (PAS_chr2-1_0245_folding_n)
   PAS_chr2-1_0245_peptide → PAS_chr2-1_0245_folding  (nucleus)

9180. PAS_chr2-1_0245 Misfolding (PAS_chr2-1_0245_misfold_n)
   PAS_chr2-1_0245_folding → PAS_chr2-1_0245_misfolding  (nucleus)

9181. PAS_chr2-1_0245 Misfolding (PAS_chr2-1_0245_degradation_misfolding_n)
   PAS_chr2-1_0245_misfolding → PAS_chr2-1_0245_subunit  (nucleus)

9182. PAS_chr2-1_0378 folding into n (PAS_chr2-1_0378_folding_n)
   PAS_chr2-1_0378_peptide → PAS_chr2-1_0378_folding  (nucleus)

9183. PAS_chr2-1_0378 Misfolding (PAS_chr2-1_0378_misfold_n)
   PAS_chr2-1_0378_folding → PAS_chr2-1_0378_misfolding  (nucleus)

9184. PAS_chr2-1_0378 Misfolding (PAS_chr2-1_0378_degradation_misfolding_n)
   PAS_chr2-1_0378_misfolding → PAS_chr2-1_0378_subunit  (nucleus)

9185. PAS_chr2-1_0481 folding into n (PAS_chr2-1_0481_folding_n)
   PAS_chr2-1_0481_peptide → PAS_chr2-1_0481_folding  (nucleus)

9186. Mach_Ribosome_complex_formation
   PAS_chr3_1091_folding [cytoplasm] + PAS_chr1-4_0471_folding [cytoplasm] + PAS_chr4_0524_folding [cytoplasm] + PAS_chr1-4_0589_folding [cytoplasm] + PAS_chr1-3_0115_folding [cytoplasm] + PAS_chr4_0246_folding [cytoplasm] + PAS_chr3_0762_folding [cytoplasm] + PAS_FragD_0014_folding [cytoplasm] + PAS_chr4_0094_folding [cytoplasm] + PAS_chr4_0211_folding [cytoplasm] + PAS_chr1-1_0439_folding [cytoplasm] + PAS_chr1-4_0422_folding [cytoplasm] + PAS_FragD_0013_folding [cytoplasm] + PAS_chr2-1_0584_folding [cytoplasm] + PAS_chr3_1200_folding [cytoplasm] + PAS_chr4_0456_folding [cytoplasm] + PAS_chr2-1_0481_folding [nucleus] + PAS_chr1-4_0491_folding [cytoplasm] + PAS_chr4_0414_folding [cytoplasm] + PAS_chr2-1_0779_folding [cytoplasm] + PAS_chr2-1_0783_folding [cytoplasm] + PAS_chr1-4_0353_folding [cytoplasm] + PAS_chr2-2_0257_folding [cytoplasm] + PAS_chr3_0596_folding [cytoplasm] + PAS_chr1-1_0076_folding [cytoplasm] + PAS_chr2-1_0482_folding [cytoplasm] + PAS_chr4_0348_folding [cytoplasm] + PAS_chr4_0292_folding [cytoplasm] + PAS_chr2-2_0326_folding [cytoplasm] + PAS_chr2-1_0362_folding [cytoplasm] + PAS_chr2-1_0634_folding [cytoplasm] + PAS_chr1-1_0283_folding [cytoplasm] + PAS_chr1-4_0235_folding [cytoplasm] + PAS_chr1-4_0504_folding [cytoplasm] + PAS_chr3_0290_folding [vacuolar membrane] + PAS_chr3_0722_folding [nucleus] + PAS_chr1-4_0063_folding [cytoplasm] + PAS_chr1-1_0183_folding [cytoplasm] + PAS_chr1-1_0219_folding [cytoplasm] + PAS_chr4_0107_folding [cytoplasm] + PAS_chr4_0139_folding [cytoplasm] + PAS_chr1-3_0034_folding [cytoplasm] + PAS_chr1-1_0345_folding [cytoplasm] + PAS_chr4_0131_folding [cytoplasm] + PAS_chr2-2_0229_folding [cytoplasm] + PAS_chr2-1_0022_folding [cytoplasm] + PAS_chr1-1_0216_folding [cytoplasm] + PAS_chr1-1_0382_folding [cytoplasm] + PAS_chr1-1_0236_folding [cytoplasm] + PAS_chr2-2_0054_folding [cytoplasm] + PAS_chr4_0669_folding [cytoplasm] + PAS_chr1-1_0189_folding [cytoplasm] + PAS_chr4_0413_folding [cytoplasm] + PAS_c131_0011_folding [cytoplasm] + PAS_chr2-1_0658_folding [cytoplasm] + PAS_chr4_0208_folding [cytoplasm] + PAS_chr2-2_0109_folding [cytoplasm] + PAS_chr1-4_0352_folding [cytoplasm] + PAS_chr3_0091_folding [cytoplasm] + PAS_chr3_0054_folding [cytoplasm] + PAS_chr1-4_0680_folding [cytoplasm] + PAS_chr4_0041_folding [cytoplasm] + PAS_chr1-3_0300_folding [cytoplasm] + PAS_chr2-1_0086_folding [cytoplasm] + PAS_chr4_0814_folding [cytoplasm] + PAS_chr4_0267_folding [cytoplasm] + AT250_GQ_6800282_folding [cytoplasm] + PAS_chr2-1_0728_folding [cytoplasm] + PAS_chr4_0374_folding [cytoplasm] + PAS_chr2-1_0087_folding [cytoplasm] + PAS_chr4_0180_folding [cytoplasm] + PAS_chr3_1057_folding [cytoplasm] + PAS_chr1-4_0275_folding [cytoplasm] + PAS_chr1-4_0239_folding [cytoplasm] + PAS_chr1-1_0302_folding [cytoplasm] + PAS_FragB_0036_folding [cytoplasm] + PAS_chr1-1_0337_folding [cytoplasm] + PAS_chr1-4_0412_folding [cytoplasm] + PAS_chr2-1_0483_folding [cytoplasm] + PAS_chr2-1_0486_folding [cytoplasm] + AT250_GQ_6804763_folding [cytoplasm] + PAS_chr3_0194_folding [cytoplasm] + PAS_chr3_0335_folding [cytoplasm] + PAS_chr1-3_0068_folding [cytoplasm] + PAS_chr4_0412_folding [cytoplasm] + PAS_chr4_0982_folding [cytoplasm] + PAS_chr1-4_0490_folding [cytoplasm] → Mach_Ribosome_complex [cytoplasm]

9187. PAS_chr2-1_0481 Misfolding (PAS_chr2-1_0481_misfold_n)
   PAS_chr2-1_0481_folding → PAS_chr2-1_0481_misfolding  (nucleus)

9188. PAS_chr2-1_0481 Misfolding (PAS_chr2-1_0481_degradation_misfolding_n)
   PAS_chr2-1_0481_misfolding → PAS_chr2-1_0481_subunit  (nucleus)

9189. PAS_chr2-1_0592 folding into n (PAS_chr2-1_0592_folding_n)
   PAS_chr2-1_0592_peptide → PAS_chr2-1_0592_folding  (nucleus)

9190. PAS_chr2-1_0592 Misfolding (PAS_chr2-1_0592_misfold_n)
   PAS_chr2-1_0592_folding → PAS_chr2-1_0592_misfolding  (nucleus)

9191. PAS_chr2-1_0592 Misfolding (PAS_chr2-1_0592_degradation_misfolding_n)
   PAS_chr2-1_0592_misfolding → PAS_chr2-1_0592_subunit  (nucleus)

9192. PAS_chr2-1_0606 folding into n (PAS_chr2-1_0606_folding_n)
   PAS_chr2-1_0606_peptide → PAS_chr2-1_0606_folding  (nucleus)

9193. PAS_chr2-1_0606 Misfolding (PAS_chr2-1_0606_misfold_n)
   PAS_chr2-1_0606_folding → PAS_chr2-1_0606_misfolding  (nucleus)

9194. PAS_chr2-1_0606 Misfolding (PAS_chr2-1_0606_degradation_misfolding_n)
   PAS_chr2-1_0606_misfolding → PAS_chr2-1_0606_subunit  (nucleus)

9195. PAS_chr2-1_0655 folding into n (PAS_chr2-1_0655_folding_n)
   PAS_chr2-1_0655_peptide → PAS_chr2-1_0655_folding  (nucleus)

9196. PAS_chr2-1_0655 Misfolding (PAS_chr2-1_0655_misfold_n)
   PAS_chr2-1_0655_folding → PAS_chr2-1_0655_misfolding  (nucleus)

9197. PAS_chr2-1_0655 Misfolding (PAS_chr2-1_0655_degradation_misfolding_n)
   PAS_chr2-1_0655_misfolding → PAS_chr2-1_0655_subunit  (nucleus)

9198. PAS_chr2-1_0680 folding into n (PAS_chr2-1_0680_folding_n)
   PAS_chr2-1_0680_peptide → PAS_chr2-1_0680_folding  (nucleus)

9199. PAS_chr2-1_0680 Misfolding (PAS_chr2-1_0680_misfold_n)
   PAS_chr2-1_0680_folding → PAS_chr2-1_0680_misfolding  (nucleus)